One subsystem of 1496.3127.PATRIC.KEGGprot.bhi (csbl/cdifficile_diet_interactions), a genome-scale metabolic model of an organism or community that the file does not name: 3 reactions and 6 genes.
The model file names no subsystems; reactions are grouped by the subsystem or pathway that their identifiers have in BiGG, VMH, KEGG or MetaCyc, so a group may be only a fragment of its pathway.
The model names genes by KEGG entries, such as cdc:CD196_0931. These are probably homologs, not this organism's own genes.

reaction | equation | compartment | EC | gene rule | PMID
Acyl-Coa Oxidase | Hexanoyl-CoA + O2 -> (2E)-Hexenoyl-CoA + H2O2 | cytosol | 1.3.3.6 | cdc:CD196_0931 or fnu:FN1424 or nth:Nther_1881 or acac:EYQ97_00785 or psyt:DSAG12_01122 or ctc:CTC_01387 | -
Acyl-Coa Oxidase | Myristoyl-CoA + O2 -> (2E)-Tetradecenoyl-CoA + H2O2 | cytosol | 1.3.3.6 | psyt:DSAG12_01122 | -
Acyl-Coa Oxidase | O2 + Palmitoyl-CoA -> (2E)-Hexadecenoyl-CoA + H2O2 | cytosol | 1.3.3.6 | psyt:DSAG12_01122 | -

Genes: cdc:CD196_0931, fnu:FN1424, nth:Nther_1881, acac:EYQ97_00785, psyt:DSAG12_01122, ctc:CTC_01387

Subsystem: fatty acid beta-oxidation II (peroxisome)